868 (emmaatlls/git_repository_emma), a genome-scale metabolic model of an organism or community that the file does not name: subsystems with one or two reactions
The model file names no subsystems; reactions are grouped by the subsystem or pathway that their identifiers have in BiGG, VMH, KEGG or MetaCyc, so a group may be only a fragment of its pathway.

Alternate Carbon
- H+ + L-Lactaldehyde + Nicotinamide adenine dinucleotide phosphate - reduced <-> 1,3-Propanediol + Nicotinamide adenine dinucleotide phosphate in the cytosol. 1,3-propanediol dehydrogenase, no gene assigned.
- D-Mannose <-> D-Glucose in the cytosol. Manose epimerase, no gene assigned.

Lipid Metabolism
- R-3-Hydroxybutanoyl-acyl-carrier protein <-> But-2-enoyl-[acyl-carrier protein] + H2O in the cytosol. 3R-3-Hydroxybutanoyl-acyl-carrier-protein hydro-lyase, no gene assigned.
- Nicotinamide adenine dinucleotide phosphate + R-3-Hydroxybutanoyl-acyl-carrier protein <-> Acetoacetyl-ACP + H+ + Nicotinamide adenine dinucleotide phosphate - reduced in the cytosol. 3R-3-Hydroxybutanoyl-acyl-carrier protein NADP oxidoreductase, encoded by NCJNGA_04441.

Benzoate degradation
- Coenzyme A + 3-Oxoadipyl-CoA -> Acetyl-CoA + Succinyl-CoA in the cytosol. 3-oxoadipyl-CoA thiolase (EC 2.3.1.16, 2.3.1.174), encoded by NCJNGA_00050 or NCJNGA_04442.
- 4-Carboxymuconolactone + H+ -> 5-Oxo-4,5-dihydrofuran-2-acetate + CO2 in the cytosol. 4 carboxymuconolactone decarboxylase (EC 4.1.1.44), encoded by NCJNGA_04324.

Urea cycle and metabolism of amino groups
- 4-Aminobutanal + H2O + Nicotinamide adenine dinucleotide phosphate <-> 4-Aminobutanoate + 2 H+ + Nicotinamide adenine dinucleotide phosphate - reduced in the cytosol. 4-Aminobutyraldehyde:NAD+ oxidoreductase (EC 1.2.1.3), encoded by NCJNGA_01351.

PHB byosynthesis
- Acetoacetyl-CoA + H+ + Nicotinamide adenine dinucleotide phosphate - reduced <-> (R)-3-Hydroxybutyryl-CoA + Nicotinamide adenine dinucleotide phosphate in the cytosol. Acetoacetyl CoA reductase (EC 1.1.1.36), encoded by NCJNGA_02579.

Pentose and glucuronate interconversions
- D-Arabitol [extracellular space] + H+ [extracellular space] -> D-Arabitol [cytosol] + H+ [cytosol]. D-arabinitol transport in via proton symporter, no gene assigned.
- D-Arabitol + Nicotinamide adenine dinucleotide <-> H+ + Nicotinamide adenine dinucleotide - reduced + D-Xylulose in the cytosol. D-arabitol dehydrogenase (EC 1.1.1.11), encoded by NCJNGA_02602.

Amino acid metabolism: Valine, Leucine and Isoleucine biosynthesis
- 2-(alpha-Hydroxyethyl)thiamine diphosphate + Pyruvate -> (S)-2-Acetolactate + Thiamine diphosphate in the cytosol. Acetolactate synthase (step 2), encoded by NCJNGA_02202 or NCJNGA_02203 or NCJNGA_04458.

Vitamins & Cofactor Biosynthesis
- Acyl carrier protein + H2O -> Apoprotein + 2 H+ + Pantetheine 4'-phosphate in the cytosol. [acyl-carrier-protein] phosphodiesterase (EC 3.1.4.14), encoded by NCJNGA_05104.
- Adenosyl cobinamide + H2O <-> Adenosyl-cobyric acid + 1-Aminopropan-2-ol in the cytosol. MNXR85327 (EC 3.5.1.90), no gene assigned.

Energy Production and Conversion
- Acetate + ATP + Coenzyme A -> Acetyl-CoA + AMP + Diphosphate in the cytosol. Acetyl-CoA synthetase, encoded by NCJNGA_01608.

Alternate Carbon, Butanediol Metabolism
- R Acetoin + Coenzyme A + Nicotinamide adenine dinucleotide -> Acetaldehyde + Acetyl-CoA + H+ + Nicotinamide adenine dinucleotide - reduced in the cytosol. Acetoin dehydrogenase, encoded by NCJNGA_01942 or (NCJNGA_02480 and NCJNGA_04470).

Coenzymes and prosthetic groups
- 5-amino-1-(5-phospho-D-ribosyl)imidazole + H2O -> 4-Amino-5-hydroxymethyl-2-methylpyrimidine + Glycolaldehyde + 0.5 O2 + Phosphate in the cytosol. 4 amino 5 hydroxymethyl 2 methylpyrimidine synthetase, encoded by NCJNGA_02129 or NCJNGA_05109.

IMP Biosynthesis
- 5-amino-1-(5-phospho-D-ribosyl)imidazole + CO2 <-> 5-amino-1-(5-phospho-D-ribosyl)imidazole-4-carboxylate + H+ in the cytosol. Phosphoribosylaminoimidazole carboxylase (EC 4.1.1.21), encoded by NCJNGA_01406.

TCA cycle
- Dihydrolipoamide + Nicotinamide adenine dinucleotide -> H+ + Lipoamide + Nicotinamide adenine dinucleotide - reduced in the cytosol. Pyruvate dehydrogenase (dihydrolipoamide dehydrogenase) reversible (EC 1.8.1.4), encoded by NCJNGA_01535 or NCJNGA_02242.
- 2-Oxoglutarate + H+ + Lipoamide <-> CO2 + S Succinyldihydrolipoamide in the cytosol. Oxoglutarate dehydrogenase (lipoamide) (EC 1.2.4.2), encoded by NCJNGA_02240.

Glycerolipid metabolism
- D-Glyceraldehyde + H+ + Nicotinamide adenine dinucleotide phosphate - reduced <-> Glycerol + Nicotinamide adenine dinucleotide phosphate in the cytosol. Alcohol dehydrogenase  glycerol  NADP (EC 1.1.1.2, 1.1.1.21, 1.1.1.372, 1.1.1.72), encoded by NCJNGA_00452.
- D-Glyceraldehyde + H2O + Nicotinamide adenine dinucleotide -> (R)-Glycerate + 2 H+ + Nicotinamide adenine dinucleotide - reduced in the cytosol. D-Glyceraldehyde dehydrogenase (EC 1.2.1.3), encoded by NCJNGA_00502 or NCJNGA_01351 or NCJNGA_03027.

1 2 Propanediol Catabolism
- H+ + Nicotinamide adenine dinucleotide - reduced + Propanal <-> Nicotinamide adenine dinucleotide + 1-Propanol in the cytosol. Alcohol dehydrogenase Propanal (EC 1.1.1.1, 1.1.1.2, 1.1.1.202, 1.1.1.21, 1.1.1.51), encoded by NCJNGA_03172.

Ubiquinone Biosynthesis
- 2-Demethylmenaquinone 8 + S-Adenosyl-L-methionine + H+ -> S-Adenosyl-L-homocysteine + Menaquinol 8 in the cytosol. S-adenosylmethione:2-demthylmenaquinone methyltransferase (menaquinone 8), encoded by NCJNGA_02021.

beta-Alanine metabolism
- L-Carnosine + H2O -> Beta-Alanine + L-Histidine in the cytosol. Nalpha-(beta-alanyl)-L-histidine hydrolase IR, encoded by NCJNGA_01599 or NCJNGA_04310.
- Beta-Alanine + Pyruvate <-> L-Alanine + Malonate semialdehyde in the cytosol. B alanine pyruvate aminotransferase (EC 2.6.1.18), encoded by NCJNGA_03533.

Cofactor and Prosthetic Group Biosynthesis, Pantothenate and CoA Biosynthesis
- ATP + H+ + Pantetheine 4'-phosphate -> Dephospho-CoA + Diphosphate in the cytosol. ATP:pantetheine-4'-phosphate adenylyltransferase (EC 2.7.7.3), encoded by NCJNGA_04892.

Urea cycle/amino group metabolism
- L-Arginine + H2O -> Ornithine + Urea in the cytosol. Arginase (EC 3.5.3.1), encoded by NCJNGA_02087.

ROS Detoxification
- 2 Hydrogen peroxide -> 2 H2O + O2 in the cytosol. Catalase (EC 1.11.1.21, 1.11.1.6), encoded by NCJNGA_00756 or NCJNGA_02552 or NCJNGA_03244.
- 2 H+ + 2 Superoxide anion -> Hydrogen peroxide + O2 in the cytosol. Superoxide dismutase (EC 1.15.1.1), encoded by NCJNGA_02660 or NCJNGA_02807 or NCJNGA_03617.

Cellulose Metabolism
- Cellobiose + Phosphate <-> D-Glucose 1-phosphate + D-Glucose in the cytosol. Cellobiose phosphorylase (EC 2.4.1.20), encoded by NCJNGA_03286.

Carbon metabolism
- Carbon monoxide + 2 Oxidized ferredoxin + H2O <-> CO2 + 2 Reduced ferredoxin + 2 H+ in the cytosol. MNXR26399, encoded by NCJNGA_00976 and NCJNGA_00977 and NCJNGA_02119.

Galactose metabolism
- CTP + D-Tagatose 6-phosphate -> CDP + H+ + D-Tagatose 1,6-biphosphate in the cytosol. CT6PT, encoded by NCJNGA_05071.
- D-Tagatose 6-phosphate + UTP -> H+ + D-Tagatose 1,6-biphosphate + UDP in the cytosol. UT6PT, encoded by NCJNGA_05071.

Energy Metabolism
- 2 Ferrocytochrome C [cytosol] + 4 H+ [cytosol] + 0.5 O2 [cytosol] -> 2 Ferricytochrome c [cytosol] + H2O [cytosol] + 2 H+ [periplasm]. Cytochrome-c oxidase (2 protons translocated) periplasm (EC 1.9.3.1), encoded by NCJNGA_01614.
- 2 Ferricytochrome c [cytosol] + H+ [cytosol] + Menaquinol 8 [cytosol] -> 2 Ferrocytochrome C [cytosol] + 3 H+ [periplasm] + Menaquinone 8 [cytosol]. Menaquinone cytochrome oxidoreductase (periplasmic) 3 proton translocated / 2e-, encoded by NCJNGA_03264.

Alternate Carbon and Nitrogen source, Ectoine Metabolism
- L-2,4-Diaminobutanoate + 2-Oxoglutarate + H+ <-> L-Aspartate 4-semialdehyde + L-Glutamate in the cytosol. DABA aminotransferase, encoded by NCJNGA_01516.

Fatty acid biosynthesis
- 2 H+ + 2 Nicotinamide adenine dinucleotide phosphate - reduced + 2 O2 + Phosphatidylethanolamine (dihexadecanoyl, n-C16:0) -> 4 H2O + 2 Nicotinamide adenine dinucleotide phosphate + Phosphatidylethanolamine (dihexadec-9enoyl, n-C16:1) in the cytosol. PE160 desaturase  pe C160  pe C161d9, encoded by NCJNGA_03692.
- 2 H+ + 2 Nicotinamide adenine dinucleotide phosphate - reduced + 2 O2 + Phosphatidylglycerol (dihexadecanoyl, n-C16:0) -> 4 H2O + 2 Nicotinamide adenine dinucleotide phosphate + Phosphatidylglycerol (dihexadec-9-enoyl, n-C16:1) in the cytosol. PG160 desaturase  pg C160  pg C161d9, encoded by NCJNGA_03692.

Lysine biosynthesis
- 2,3-Dihydrodipicolinate + H+ + Nicotinamide adenine dinucleotide - reduced -> Nicotinamide adenine dinucleotide + 2,3,4,5-Tetrahydrodipicolinate in the cytosol. Dihydrodipicolinate reductase (NADH) reversible (EC 1.3.1.26), encoded by NCJNGA_00233.

Folate biosynthesis
- Dihydroneopterin -> 2 Amino 4 hydroxy 6 hydroxymethyl 7 8 dihydropteridine + Glycolaldehyde in the cytosol. Dihydroneopterin aldolase, no gene assigned.
- 2 Amino 4 hydroxy 6 hydroxymethyl 7 8 dihydropteridine + 4-Aminobenzoate -> Dihydropteroate + H2O in the cytosol. Dihydropteroate synthase, encoded by NCJNGA_03762.

Phenylacetyl-CoA pathway
- 1,2-Dihydroxy-1,2-dihydrophenylacetyl-CoA + Coenzyme A + 2 H2O -> (3S)-3-Hydroxyadipyl-CoA + Acetyl-CoA + Hydrogen + H+ in the cytosol. 1,2-Dihydroxy-1,2-dihydrophenylacetyl-CoA Hydratase/Isomerase/Ketothiolase complex, encoded by NCJNGA_00689 and NCJNGA_02439.
- (3S)-3-Hydroxyadipyl-CoA -> Hydrogen + 3-Oxoadipyl-CoA in the cytosol. 3-hydroxyadipyl-CoA dehydrogenase, encoded by NCJNGA_01374.

Inositol Metabolism
- D-2,3-Diketo 4-deoxy-epi-inositol + H2O -> 2-Deoxy-5-keto-D-gluconic acid + H+ in the cytosol. D-2,3-Diketo 4-deoxy-epi-inositol dehydratase (EC 3.7.1), no gene assigned.
- Coenzyme A + Malonate semialdehyde + Nicotinamide adenine dinucleotide -> Acetyl-CoA + CO2 + Nicotinamide adenine dinucleotide - reduced in the cytosol. Methylmalonate-semialdehyde dehydrogenase (malonic semialdehyde) (EC 1.2.1.18, 1.2.1.27), encoded by NCJNGA_00784.

Methionine Salvage
- 2,3-diketo-5-methylthio-1-phosphopentane + H2O -> 1,2-Dihydroxy-5-(methylthio)pent-1-en-3-one + Phosphate in the cytosol. Enolase-phosphatase E1 (EC 3.1.3.77), no gene assigned.

Methane metabolism
- Formate + Nicotinamide adenine dinucleotide -> CO2 + Nicotinamide adenine dinucleotide - reduced in the cytosol. Formate dehydrogenase (EC 1.2.1.2), encoded by NCJNGA_03027 or NCJNGA_04619 or NCJNGA_04621 or NCJNGA_04912 or (NCJNGA_02389 and NCJNGA_02390 and NCJNGA_02391 and NCJNGA_02392).

Photosynthesis
- 2 Reduced ferredoxin + H+ + Nicotinamide adenine dinucleotide phosphate <-> 2 Oxidized ferredoxin + Nicotinamide adenine dinucleotide phosphate - reduced in the cytosol. Ferredoxin---NADP+ reductase (EC 1.18.1.2), encoded by NCJNGA_04056.
- H+ + Nicotinamide adenine dinucleotide phosphate - reduced + 0.5 O2 -> H2O + Nicotinamide adenine dinucleotide phosphate in the cytosol. Mehler reaction (EC 1.6.3.2), encoded by NCJNGA_01932.

PEP-dependent transporter
- L-fuculose [extracellular space] + Phosphoenolpyruvate [cytosol] -> L-Fuculose 1-phosphate [cytosol] + Pyruvate [cytosol]. FUCpts, no gene assigned.

Vitamin B12 and protoheme metabolism
- Adenosyl cobinamide + GTP <-> Adenosyl cobinamide phosphate + GDP + H+ in the cytosol. GDOCBIK, encoded by NCJNGA_04872.

Membrane Metabolism
- 5 L Glutamyl L alanine -> 5-Oxoproline + L-Alanine in the cytosol. GGLUCT2, no gene assigned.

Amino acid metabolism: Alanine, Aspartate and Glutamate metabolism
- 2-Oxoglutarate + 2 Reduced ferredoxin + L-Glutamine + 2 H+ -> 2 Oxidized ferredoxin + 2 L-Glutamate in the cytosol. Glutamate synthase (ferredoxin), encoded by NCJNGA_00063.

Glutathione metabolism
- 2 Reduced glutathione + Hydrogen peroxide -> Oxidized glutathione + 2 H2O in the cytosol. Glutathione peridoxase (EC 1.11.1.9), encoded by NCJNGA_00895 or NCJNGA_01760.
- 5-Oxoproline + ATP + 2 H2O -> ADP + L-Glutamate + H+ + Phosphate in the cytosol. 5-Oxoproline amidohydrolase (ATP-hydrolysing) (ir) (EC 3.5.2.9), no gene assigned.

Terpenoid backbone biosynthesis
- Hydroxymethylglutaryl CoA -> Acetoacetate + Acetyl-CoA in the cytosol. Hydroxymethylglutaryl-CoA lyase (EC 4.1.3.4), encoded by NCJNGA_02827 or NCJNGA_05081.
- 2-C-methyl-D-erythritol 2,4-cyclodiphosphate + Reduced ferredoxin + H+ <-> Oxidized ferredoxin + 1-hydroxy-2-methyl-2-(E)-butenyl 4-diphosphate + H2O in the cytosol. MECDPDH4E, encoded by NCJNGA_02256.

Sulfite metabolism
- Mercaptopyruvate + Sulfite -> Pyruvate + Thiosulfate in the cytosol. 3-Mercaptopyruvate:Cyanide Sulfurtransferase, encoded by NCJNGA_03187.

Fatty acid elongation
- Acetyl-CoA + 20 H+ + 7 Malonyl CoA + 14 Nicotinamide adenine dinucleotide phosphate - reduced -> 7 CO2 + 8 Coenzyme A + 6 H2O + Hexadecanoate (n-C16:0) + 14 Nicotinamide adenine dinucleotide phosphate in the cytosol. B-ketoacyl synthetase (palmitate, n-C16:0) (EC 2.3.1.41, 2.3.1.85), encoded by NCJNGA_04398 or (NCJNGA_00095 and NCJNGA_04398).

L-alpha-aminoadipic acid (L-AAA) biosynthesis
- 2-Oxoglutarate + L-Lysine <-> L 2 Aminoadipate 6 semialdehyde + L-Glutamate in the cytosol. R00457, no gene assigned.

Cofactor and Prosthetic Group Biosynthesis, Terpenoid backbone biosynthesis
- 2-C-methyl-D-erythritol 4-phosphate + CTP + H+ -> 4-(cytidine 5'-diphospho)-2-C-methyl-D-erythritol + Diphosphate in the cytosol. 2-C-methyl-D-erythritol 4-phosphate cytidylyltransferase, encoded by NCJNGA_03824.

Cysteine and methionine metabolism
- L-Methionine <-> D-Methionine in the cytosol. METRR, encoded by NCJNGA_00594.

Inositol phosphate metabolism
- D-Glucose 6-phosphate -> 1D-myo-Inositol 1-phosphate in the cytosol. Myo Inositol 1 phosphate synthase (EC 5.5.1.4), encoded by NCJNGA_01919.

Channel-type facilitator
- Nitrite [cytosol] <-> Nitrite [extracellular space]. Nitrite transport, extracellular, encoded by NCJNGA_01635 or NCJNGA_04428.
- Zinc [extracellular space] -> Zinc [cytosol]. Cation Diffusion Facilitator (Cdf) Tcdb:2.A.4.2.3, encoded by NCJNGA_00942 or NCJNGA_02809 or NCJNGA_03291.

Nitrite metabolism
- Reduced ferredoxin + 2 H+ + Nitrate -> Oxidized ferredoxin + H2O + Nitrite in the cytosol. NAR_syn_2, encoded by NCJNGA_05058.

Other
- H+ + Ammonia <-> Ammonium in the cytosol. Ammomnium proton dissociation, spontaneous (no gene).

Biomass and maintenance functions
- ATP + H2O -> ADP + H+ + Phosphate in the cytosol. Nucleoside-triphosphatase (ATP) (EC 3.6.1.15, 3.6.1.3, 3.6.1.5, 3.6.1.8, 3.6.3.1, 3.6.3.10, 3.6.3.11, 3.6.3.12, 3.6.3.14, 3.6.3.15, 3.6.3.16, 3.6.3.17, 3.6.3.18, 3.6.3.19, 3.6.3.2, 3.6.3.20, 3.6.3.21, 3.6.3.22, 3.6.3.23, 3.6.3.24, 3.6.3.25, 3.6.3.26, 3.6.3.27, 3.6.3.28, 3.6.3.29, 3.6.3.3, 3.6.3.30, 3.6.3.31, 3.6.3.32, 3.6.3.33, 3.6.3.34, 3.6.3.35, 3.6.3.36, 3.6.3.37, 3.6.3.38, 3.6.3.39, 3.6.3.4, 3.6.3.40, 3.6.3.41, 3.6.3.42, 3.6.3.43, 3.6.3.44, 3.6.3.46, 3.6.3.47, 3.6.3.48, 3.6.3.49, 3.6.3.5, 3.6.3.50, 3.6.3.51, 3.6.3.52, 3.6.3.53, 3.6.3.54, 3.6.3.6, 3.6.3.7, 3.6.3.8, 3.6.3.9, 3.6.4.1, 3.6.4.10, 3.6.4.11, 3.6.4.12, 3.6.4.13, 3.6.4.2, 3.6.4.3, 3.6.4.4, 3.6.4.5, 3.6.4.6, 3.6.4.7, 3.6.4.8, 3.6.4.9), encoded by NCJNGA_02307 or NCJNGA_02897.
- ATP + H2O -> ADP + H+ + Phosphate in the cytosol. ATP maintenance requirement (EC 3.6.1.15, 3.6.1.3, 3.6.1.5), no gene assigned.

D-Arginine and D-ornithine metabolism
- Ornithine -> D-Ornithine in the cytosol. ORNR, encoded by NCJNGA_00594.

ORN transport
- ATP [cytosol] + H2O [cytosol] + Ornithine [extracellular space] -> ADP [cytosol] + H+ [cytosol] + Ornithine [cytosol] + Phosphate [cytosol]. Ornithine transport via ABC system (EC 3.6.3.21), encoded by NCJNGA_02908.

Photorespiration/Glyoxylate Degredation
- H+ + Oxalate -> CO2 + Formate in the cytosol. Oxalate decarboxylase (EC 4.1.1.2), encoded by NCJNGA_00947.

Phosphonate and phosphate metabolism
- 3 H+ + Phosphoenolpyruvate <-> 3-Phosphonopyruvate in the cytosol. PPPM, no gene assigned.
- 3-Phosphonopyruvate <-> Phosphonoacetaldehyde + CO2 + 2 H+ in the cytosol. P3PCL, no gene assigned.

aminophosphonate metabolism
- Phosphonoacetaldehyde + H2O -> Acetaldehyde + Phosphate in the cytosol. Phosphonoacetaldehyde hydrolase (EC 3.11.1.1), encoded by NCJNGA_03858.

Gluconeogenesis
- H+ + Lipoamide + Pyruvate -> S-Acetyldihydrolipoamide + CO2 in the cytosol. Pyruvate dehydrogenase (lipoamide) (EC 1.2.4.1), encoded by NCJNGA_04458.
- S-Acetyldihydrolipoamide + Coenzyme A <-> Acetyl-CoA + Dihydrolipoamide in the cytosol. Pyruvate dehydrogenase (dihydrolipoamide) reversible (EC 2.3.1.12, 2.3.1.168), no gene assigned.

Vitamin B6 metabolism
- Pyridoxamine + Pyruvate <-> L-Alanine + Pyridoxal in the cytosol. Pyridoxamine-pyruvic transaminase, encoded by NCJNGA_00766.
- O2 + Pyridoxine -> Hydrogen peroxide + Pyridoxal in the cytosol. Pyridoxine oxidase (EC 1.1.3.12, 1.4.3.5), encoded by NCJNGA_03400.

Glyoxylate Biosynthesis
- L 1 Pyrroline 3 hydroxy 5 carboxylate + H2O + H+ <-> L 4 Hydroxyglutamate semialdehyde in the cytosol. PHCHGS, no gene assigned.

Aromatic Compounds Degradation, Homogentisate pathway
- O2 + L-Phenylalanine + Tetrahydromonapterin -> Dihydromonapterin + H2O + L-Tyrosine in the cytosol. L Phenylalanine tetrahydrobiopterinoxygen oxidoreductase  Tetrahydromonapterin, encoded by NCJNGA_02898.

Inorganic polyphosphates metabolism
- 47 GDP + Polyphosphate 50 -> 47 GTP + Inorganic triphosphate in the cytosol. Polyphosphate utilization  GDP dependent, encoded by NCJNGA_04256.
- 47 ATP + Inorganic triphosphate <-> 47 ADP + Polyphosphate 50 in the cytosol. Polyphosphate kinase  PolyP synthesis, encoded by NCJNGA_04256.

Translation
- Alpha-D-Ribose 5-phosphate + Uracil -> H2O + Pseudouridine 5 phosphate in the cytosol. Pseudouridylate synthase, encoded by NCJNGA_00478 or NCJNGA_02249.

Pyridoxine Metabolism
- 2 Hydrogen peroxide + Pyridoxamine -> 2 H2O + Ammonium + 0.5 O2 + Pyridoxal in the cytosol. Pyridoxal oxidase (EC 1.4.3.5), encoded by NCJNGA_03400.

Alanine, aspartate and glutamate metabolism
- Pyruvate + L-Serine -> L-Alanine + Hydroxypyruvate in the cytosol. Serine-pyruvate aminotransferase (EC 2.6.1.51), encoded by NCJNGA_03980.

Aminosugar metabolism
- UDP-N-acetyl-D-glucosamine <-> UDP-N-acetyl-D-galactosamine in the cytosol. UDP-N-acetylglucosamine 4-epimerase (EC 5.1.3.2, 5.1.3.7), encoded by NCJNGA_02055.

UREA CYCLE
- H2O + 2 H+ + Urea -> CO2 + 2 Ammonium in the cytosol. Urease (EC 3.5.1.5), encoded by NCJNGA_04671 or (NCJNGA_04669 and NCJNGA_04671 and NCJNGA_04672) or (NCJNGA_02000 and NCJNGA_04645 and NCJNGA_04669 and NCJNGA_04670 and NCJNGA_04671 and NCJNGA_04672 and NCJNGA_04677 and NCJNGA_04678).